L-histidine degradation III in Maribacter algarum (ex Zhang et al. 2020)
Subsystem of Maribacter_algarum (AuReMe/HoloInteract), a genome-scale metabolic model of Maribacter algarum (ex Zhang et al. 2020). It holds 4 reactions and 4 genes.

1. histidine ammonia-lyase
   L-histidine → ammonium + urocanate  (cytosol)
   Genes: FEE95_RS02820

2. urocanate hydratase
   urocanate + H2O → 4-imidazolone-5-propanoate  (cytosol)
   Genes: FEE95_RS02830

3. imidazolonepropionase
   4-imidazolone-5-propanoate + H2O → N-formimino-L-glutamate  (cytosol)
   Genes: FEE95_RS02825

4. bifunctional 5,10-methylenetetrahydrofolate dehydrogenase/5,10-methenyltetrahydrofolate cyclohydrolase
   a 5,10-methenyltetrahydrofolate + H2O ⇌ an N10-formyltetrahydrofolate + H+  (cytosol)
   Genes: FEE95_RS01220